Pathway: Metabolic pathways - Chlamydia pneumoniae AR39 (part 1 of 3)
KEGG pathway cpa01100
Organism: Chlamydia pneumoniae AR39 (Prokaryotes > Bacteria > Chlamydiota > Chlamydia)
Genes are placed on KEGG's reference pathway by orthology. The organism may not use every step.
Class: Pathway map

Fatty acid biosynthesis, elongation (module M00083, complete in this genome):
1. Acetyl-[acyl-carrier protein] + Malonyl-[acyl-carrier protein] <=> Acetoacetyl-[acp]. Acetyl-[acyl-carrier protein] + Malonyl-[acyl-carrier protein] <=> Acetoacetyl-[acp] + CO2 + Acyl-carrier protein (R04355, EC 2.3.1.179). Catalysed by 3-oxoacyl-[acyl-carrier-protein] synthase II: CP_0950.
2. Acetoacetyl-[acp] <=> (3R)-3-Hydroxybutanoyl-[acyl-carrier protein]. (3R)-3-Hydroxybutanoyl-[acyl-carrier protein] + NADP+ <=> Acetoacetyl-[acp] + NADPH + H+ (R04533, EC 1.1.1.100). Catalysed by 3-oxoacyl-[acyl-carrier protein] reductase: CP_0462.
3. (3R)-3-Hydroxybutanoyl-[acyl-carrier protein] <=> But-2-enoyl-[acyl-carrier protein]. (3R)-3-Hydroxybutanoyl-[acyl-carrier protein] <=> But-2-enoyl-[acyl-carrier protein] + H2O (R04428, EC 4.2.1.59). Catalysed by 3-hydroxyacyl-[acyl-carrier-protein] dehydratase: CP_0096.
4. But-2-enoyl-[acyl-carrier protein] <=> Butyryl-[acp]. Butyryl-[acp] + NAD+ <=> But-2-enoyl-[acyl-carrier protein] + NADH + H+ (R04429, EC 1.3.1.9). Catalysed by enoyl-[acyl-carrier protein] reductase I: CP_0349. Alternatively: Butyryl-[acp] + NADP+ <=> But-2-enoyl-[acyl-carrier protein] + NADPH + H+ (R04430, EC 1.3.1.10). Catalysed by enoyl-[acyl-carrier protein] reductase I: CP_0349.
5. Butyryl-[acp] + Malonyl-[acyl-carrier protein] <=> 3-Oxohexanoyl-[acp]. Butyryl-[acp] + Malonyl-[acyl-carrier protein] <=> 3-Oxohexanoyl-[acp] + CO2 + Acyl-carrier protein (R04952, EC 2.3.1.179). Catalysed by 3-oxoacyl-[acyl-carrier-protein] synthase II: CP_0950.
6. 3-Oxohexanoyl-[acp] <=> (3R)-3-Hydroxyhexanoyl-[acyl-carrier protein]. (3R)-3-Hydroxyhexanoyl-[acyl-carrier protein] + NADP+ <=> 3-Oxohexanoyl-[acp] + NADPH + H+ (R04953, EC 1.1.1.100). Catalysed by 3-oxoacyl-[acyl-carrier protein] reductase: CP_0462.
7. (3R)-3-Hydroxyhexanoyl-[acyl-carrier protein] <=> trans-Hex-2-enoyl-[acp]. (3R)-3-Hydroxyhexanoyl-[acyl-carrier protein] <=> trans-Hex-2-enoyl-[acp] + H2O (R04954, EC 4.2.1.59). Catalysed by 3-hydroxyacyl-[acyl-carrier-protein] dehydratase: CP_0096.
8. trans-Hex-2-enoyl-[acp] <=> Hexanoyl-[acp]. Hexanoyl-[acp] + NAD+ <=> trans-Hex-2-enoyl-[acp] + NADH + H+ (R04955, EC 1.3.1.9). Catalysed by enoyl-[acyl-carrier protein] reductase I: CP_0349. Alternatively: Hexanoyl-[acp] + NADP+ <=> trans-Hex-2-enoyl-[acp] + NADPH + H+ (R04956, EC 1.3.1.10). Catalysed by enoyl-[acyl-carrier protein] reductase I: CP_0349.
9. Hexanoyl-[acp] + Malonyl-[acyl-carrier protein] <=> 3-Oxooctanoyl-[acp]. Hexanoyl-[acp] + Malonyl-[acyl-carrier protein] <=> 3-Oxooctanoyl-[acp] + CO2 + Acyl-carrier protein (R04957, EC 2.3.1.179). Catalysed by 3-oxoacyl-[acyl-carrier-protein] synthase II: CP_0950.
10. 3-Oxooctanoyl-[acp] <=> (3R)-3-Hydroxyoctanoyl-[acyl-carrier protein]. (3R)-3-Hydroxyoctanoyl-[acyl-carrier protein] + NADP+ <=> 3-Oxooctanoyl-[acp] + NADPH + H+ (R04536, EC 1.1.1.100). Catalysed by 3-oxoacyl-[acyl-carrier protein] reductase: CP_0462.
11. (3R)-3-Hydroxyoctanoyl-[acyl-carrier protein] <=> trans-Oct-2-enoyl-[acp]. (3R)-3-Hydroxyoctanoyl-[acyl-carrier protein] <=> trans-Oct-2-enoyl-[acp] + H2O (R04537, EC 4.2.1.59). Catalysed by 3-hydroxyacyl-[acyl-carrier-protein] dehydratase: CP_0096.
12. trans-Oct-2-enoyl-[acp] <=> Octanoyl-[acp]. Octanoyl-[acp] + NAD+ <=> trans-Oct-2-enoyl-[acp] + NADH + H+ (R04958, EC 1.3.1.9). Catalysed by enoyl-[acyl-carrier protein] reductase I: CP_0349. Alternatively: Octanoyl-[acp] + NADP+ <=> trans-Oct-2-enoyl-[acp] + NADPH + H+ (R04959, EC 1.3.1.10). Catalysed by enoyl-[acyl-carrier protein] reductase I: CP_0349.
13. Octanoyl-[acp] + Malonyl-[acyl-carrier protein] <=> 3-Oxodecanoyl-[acp]. Octanoyl-[acp] + Malonyl-[acyl-carrier protein] <=> 3-Oxodecanoyl-[acp] + CO2 + Acyl-carrier protein (R04960, EC 2.3.1.179). Catalysed by 3-oxoacyl-[acyl-carrier-protein] synthase II: CP_0950.
14. 3-Oxodecanoyl-[acp] <=> (3R)-3-Hydroxydecanoyl-[acyl-carrier protein]. (3R)-3-Hydroxydecanoyl-[acyl-carrier protein] + NADP+ <=> 3-Oxodecanoyl-[acp] + NADPH (R04534, EC 1.1.1.100). Catalysed by 3-oxoacyl-[acyl-carrier protein] reductase: CP_0462.
15. (3R)-3-Hydroxydecanoyl-[acyl-carrier protein] <=> trans-Dec-2-enoyl-[acp]. (3R)-3-Hydroxydecanoyl-[acyl-carrier protein] <=> trans-Dec-2-enoyl-[acp] + H2O (R04535, EC 4.2.1.59). Catalysed by 3-hydroxyacyl-[acyl-carrier-protein] dehydratase: CP_0096.
16. trans-Dec-2-enoyl-[acp] <=> Decanoyl-[acp]. Decanoyl-[acp] + NAD+ <=> trans-Dec-2-enoyl-[acp] + NADH + H+ (R04961, EC 1.3.1.9). Catalysed by enoyl-[acyl-carrier protein] reductase I: CP_0349. Alternatively: Decanoyl-[acp] + NADP+ <=> trans-Dec-2-enoyl-[acp] + NADPH + H+ (R04962, EC 1.3.1.10). Catalysed by enoyl-[acyl-carrier protein] reductase I: CP_0349.
17. Decanoyl-[acp] + Malonyl-[acyl-carrier protein] <=> 3-Oxododecanoyl-[acp]. Decanoyl-[acp] + Malonyl-[acyl-carrier protein] <=> 3-Oxododecanoyl-[acp] + CO2 + Acyl-carrier protein (R04963, EC 2.3.1.179). Catalysed by 3-oxoacyl-[acyl-carrier-protein] synthase II: CP_0950.
18. 3-Oxododecanoyl-[acp] <=> (3R)-3-Hydroxydodecanoyl-[acyl-carrier protein]. (3R)-3-Hydroxydodecanoyl-[acyl-carrier protein] + NADP+ <=> 3-Oxododecanoyl-[acp] + NADPH + H+ (R04964, EC 1.1.1.100). Catalysed by 3-oxoacyl-[acyl-carrier protein] reductase: CP_0462.
19. (3R)-3-Hydroxydodecanoyl-[acyl-carrier protein] <=> trans-Dodec-2-enoyl-[acp]. (3R)-3-Hydroxydodecanoyl-[acyl-carrier protein] <=> trans-Dodec-2-enoyl-[acp] + H2O (R04965, EC 4.2.1.59). Catalysed by 3-hydroxyacyl-[acyl-carrier-protein] dehydratase: CP_0096.
20. trans-Dodec-2-enoyl-[acp] <=> Dodecanoyl-[acyl-carrier protein]. Dodecanoyl-[acyl-carrier protein] + NAD+ <=> trans-Dodec-2-enoyl-[acp] + NADH + H+ (R04724, EC 1.3.1.9). Catalysed by enoyl-[acyl-carrier protein] reductase I: CP_0349. Alternatively: Dodecanoyl-[acyl-carrier protein] + NADP+ <=> trans-Dodec-2-enoyl-[acp] + NADPH + H+ (R04725, EC 1.3.1.10). Catalysed by enoyl-[acyl-carrier protein] reductase I: CP_0349.
21. Dodecanoyl-[acyl-carrier protein] + Malonyl-[acyl-carrier protein] <=> 3-Oxotetradecanoyl-[acp]. Dodecanoyl-[acyl-carrier protein] + Malonyl-[acyl-carrier protein] <=> 3-Oxotetradecanoyl-[acp] + CO2 + Acyl-carrier protein (R04726, EC 2.3.1.179). Catalysed by 3-oxoacyl-[acyl-carrier-protein] synthase II: CP_0950.
22. 3-Oxotetradecanoyl-[acp] <=> (3R)-3-Hydroxytetradecanoyl-[acyl-carrier protein]. (3R)-3-Hydroxytetradecanoyl-[acyl-carrier protein] + NADP+ <=> 3-Oxotetradecanoyl-[acp] + NADPH + H+ (R04566, EC 1.1.1.100). Catalysed by 3-oxoacyl-[acyl-carrier protein] reductase: CP_0462.
23. (3R)-3-Hydroxytetradecanoyl-[acyl-carrier protein] <=> trans-Tetradec-2-enoyl-[acp]. (3R)-3-Hydroxytetradecanoyl-[acyl-carrier protein] <=> trans-Tetradec-2-enoyl-[acp] + H2O (R04568, EC 4.2.1.59). Catalysed by 3-hydroxyacyl-[acyl-carrier-protein] dehydratase: CP_0096.
24. trans-Tetradec-2-enoyl-[acp] <=> Tetradecanoyl-[acp]. Tetradecanoyl-[acp] + NAD+ <=> trans-Tetradec-2-enoyl-[acp] + NADH + H+ (R04966, EC 1.3.1.9). Catalysed by enoyl-[acyl-carrier protein] reductase I: CP_0349. Alternatively: Tetradecanoyl-[acp] + NADP+ <=> trans-Tetradec-2-enoyl-[acp] + NADPH + H+ (R04967, EC 1.3.1.10). Catalysed by enoyl-[acyl-carrier protein] reductase I: CP_0349.
25. Tetradecanoyl-[acp] + Malonyl-[acyl-carrier protein] <=> 3-Oxohexadecanoyl-[acp]. Tetradecanoyl-[acp] + Malonyl-[acyl-carrier protein] <=> 3-Oxohexadecanoyl-[acp] + CO2 + Acyl-carrier protein (R04968, EC 2.3.1.179). Catalysed by 3-oxoacyl-[acyl-carrier-protein] synthase II: CP_0950.
26. 3-Oxohexadecanoyl-[acp] <=> (3R)-3-Hydroxypalmitoyl-[acyl-carrier protein]. (3R)-3-Hydroxypalmitoyl-[acyl-carrier protein] + NADP+ <=> 3-Oxohexadecanoyl-[acp] + NADPH + H+ (R04543, EC 1.1.1.100). Catalysed by 3-oxoacyl-[acyl-carrier protein] reductase: CP_0462.
27. (3R)-3-Hydroxypalmitoyl-[acyl-carrier protein] <=> trans-Hexadec-2-enoyl-[acp]. (3R)-3-Hydroxypalmitoyl-[acyl-carrier protein] <=> trans-Hexadec-2-enoyl-[acp] + H2O (R04544, EC 4.2.1.59). Catalysed by 3-hydroxyacyl-[acyl-carrier-protein] dehydratase: CP_0096.
28. trans-Hexadec-2-enoyl-[acp] <=> Hexadecanoyl-[acp]. Hexadecanoyl-[acp] + NAD+ <=> trans-Hexadec-2-enoyl-[acp] + NADH + H+ (R04969, EC 1.3.1.9). Catalysed by enoyl-[acyl-carrier protein] reductase I: CP_0349. Alternatively: Hexadecanoyl-[acp] + NADP+ <=> trans-Hexadec-2-enoyl-[acp] + NADPH + H+ (R04970, EC 1.3.1.10). Catalysed by enoyl-[acyl-carrier protein] reductase I: CP_0349.

Pentose phosphate pathway (Pentose phosphate cycle) (module M00004, complete in this genome):
1. beta-D-Glucose 6-phosphate <=> D-Glucono-1,5-lactone 6-phosphate. beta-D-Glucose 6-phosphate + NADP+ <=> D-Glucono-1,5-lactone 6-phosphate + NADPH + H+ (R02736, EC 1.1.1.363, 1.1.1.49). Catalysed by glucose-6-phosphate 1-dehydrogenase: CP_0524. Alternatively: beta-D-Glucose 6-phosphate + NAD+ <=> D-Glucono-1,5-lactone 6-phosphate + NADH + H+ (R10907, EC 1.1.1.363). Catalysed by glucose-6-phosphate 1-dehydrogenase: CP_0524.
2. D-Glucono-1,5-lactone 6-phosphate <=> 6-Phospho-D-gluconate. D-Glucono-1,5-lactone 6-phosphate + H2O <=> 6-Phospho-D-gluconate (R02035, EC 3.1.1.31). Catalysed by 6-phosphogluconolactonase: CP_0523.
3. 6-Phospho-D-gluconate <=> D-Ribulose 5-phosphate. 6-Phospho-D-gluconate + NADP+ <=> D-Ribulose 5-phosphate + CO2 + NADPH + H+ (R01528, EC 1.1.1.44). Catalysed by 6-phosphogluconate dehydrogenase: CP_0398. Alternatively: 6-Phospho-D-gluconate + NAD+ <=> D-Ribulose 5-phosphate + CO2 + NADH + H+ (R10221, EC 1.1.1.343). Catalysed by 6-phosphogluconate dehydrogenase: CP_0398.
4. D-Ribulose 5-phosphate <=> D-Xylulose 5-phosphate (R01529, EC 5.1.3.1). Catalysed by ribulose-phosphate 3-epimerase: CP_0583.
5. From the product of step 3: D-Ribulose 5-phosphate <=> D-Ribose 5-phosphate. D-Ribose 5-phosphate <=> D-Ribulose 5-phosphate (R01056, EC 5.3.1.6). Catalysed by ribose 5-phosphate isomerase A: CP_0631.
6. D-Ribose 5-phosphate + D-Xylulose 5-phosphate <=> Sedoheptulose 7-phosphate + D-Glyceraldehyde 3-phosphate. Sedoheptulose 7-phosphate + D-Glyceraldehyde 3-phosphate <=> D-Ribose 5-phosphate + D-Xylulose 5-phosphate (R01641, EC 2.2.1.1). Catalysed by transketolase: CP_0973.
7. Sedoheptulose 7-phosphate + D-Glyceraldehyde 3-phosphate <=> D-Erythrose 4-phosphate + D-Fructose 6-phosphate (R08575, EC 2.2.1.2). Catalysed by transaldolase: CP_0692.
8. D-Erythrose 4-phosphate + D-Xylulose 5-phosphate <=> D-Fructose 6-phosphate + D-Glyceraldehyde 3-phosphate. D-Fructose 6-phosphate + D-Glyceraldehyde 3-phosphate <=> D-Erythrose 4-phosphate + D-Xylulose 5-phosphate (R01067, EC 2.2.1.1). Catalysed by transketolase: CP_0973.
9. D-Fructose 6-phosphate <=> alpha-D-Glucose 6-phosphate. alpha-D-Glucose 6-phosphate <=> D-Fructose 6-phosphate (R13199, EC 5.3.1.9). Catalysed by glucose-6-phosphate isomerase: CP_0827.
10. alpha-D-Glucose 6-phosphate <=> beta-D-Glucose 6-phosphate (R02739, EC 5.3.1.9). Catalysed by glucose-6-phosphate isomerase: CP_0827.

Heme biosynthesis, plants and bacteria, glutamate => heme (module M00121, complete in this genome):
1. L-Glutamate <=> L-Glutamyl-tRNA(Glu). tRNA(Glu) + L-Glutamate + ATP <=> L-Glutamyl-tRNA(Glu) + Diphosphate + AMP (R05578, EC 6.1.1.17). Catalysed by glutamyl-tRNA synthetase: CP_0190.
2. L-Glutamyl-tRNA(Glu) <=> (S)-4-Amino-5-oxopentanoate. L-Glutamyl-tRNA(Glu) + NADPH + H+ <=> (S)-4-Amino-5-oxopentanoate + tRNA(Glu) + NADP+ (R04109, EC 1.2.1.70). Catalysed by glutamyl-tRNA reductase: CP_0032.
3. (S)-4-Amino-5-oxopentanoate <=> 5-Aminolevulinate. 5-Aminolevulinate <=> (S)-4-Amino-5-oxopentanoate (R02272, EC 5.4.3.8). Catalysed by glutamate-1-semialdehyde 2,1-aminomutase: CP_0634.
4. 5-Aminolevulinate <=> Porphobilinogen. 2 5-Aminolevulinate <=> Porphobilinogen + 2 H2O (R00036, EC 4.2.1.24). Catalysed by porphobilinogen synthase: CP_0001.
5. Porphobilinogen <=> Hydroxymethylbilane. 4 Porphobilinogen + H2O <=> Hydroxymethylbilane + 4 Ammonia (R00084, EC 2.5.1.61). Catalysed by hydroxymethylbilane synthase: CP_0723.
6. Hydroxymethylbilane <=> Uroporphyrinogen III. Hydroxymethylbilane <=> Uroporphyrinogen III + H2O (R03165, EC 4.2.1.75). Catalysed by uroporphyrinogen-III synthase: CP_0231.
7. Uroporphyrinogen III <=> Coproporphyrinogen III. Uroporphyrinogen III <=> Coproporphyrinogen III + 4 CO2 (R03197, EC 4.1.1.37). Catalysed by uroporphyrinogen decarboxylase: CP_0976.
8. Coproporphyrinogen III <=> Protoporphyrinogen IX. Coproporphyrinogen III + 2 S-Adenosyl-L-methionine <=> Protoporphyrinogen IX + 2 CO2 + 2 L-Methionine + 2 5'-Deoxyadenosine (R06895, EC 1.3.98.3). Catalysed by oxygen-independent coproporphyrinogen III oxidase: CP_0977.
9. Protoporphyrinogen IX <=> Protoporphyrin. Protoporphyrinogen IX + 3 Oxygen <=> Protoporphyrin + 3 Hydrogen peroxide (R03222, EC 1.3.3.4). Catalysed by protoporphyrinogen/coproporphyrinogen III oxidase: CP_0978.
10. Protoporphyrin <=> Heme. Protoporphyrin + Fe2+ <=> Heme + 2 H+ (R00310, EC 4.98.1.1). Catalysed by protoporphyrin/coproporphyrin ferrochelatase: CP_0144.

Deoxyribonucleotide biosynthesis, ADP/GDP/CDP/UDP => dATP/dGTP/dCTP/dUTP (module M00053, complete in this genome):
1. ADP <=> dADP. dADP + Thioredoxin disulfide + H2O <=> Thioredoxin + ADP (R02017, EC 1.17.4.1). Catalysed by ribonucleoside-diphosphate reductase alpha chain: CP_0872; ribonucleoside-diphosphate reductase beta chain: CP_0871.
2. dADP <=> dATP. ATP + dADP <=> ADP + dATP (R01137, EC 2.7.4.6). Catalysed by nucleoside-diphosphate kinase: CP_0128.
3. New starting compound: GDP <=> dGDP. dGDP + Thioredoxin disulfide + H2O <=> GDP + Thioredoxin (R02019, EC 1.17.4.1). Catalysed by ribonucleoside-diphosphate reductase alpha chain: CP_0872; ribonucleoside-diphosphate reductase beta chain: CP_0871.
4. dGDP <=> dGTP. ATP + dGDP <=> ADP + dGTP (R01857, EC 2.7.4.6). Catalysed by nucleoside-diphosphate kinase: CP_0128.
5. New starting compound: CDP <=> dCDP. dCDP + Thioredoxin disulfide + H2O <=> Thioredoxin + CDP (R02024, EC 1.17.4.1). Catalysed by ribonucleoside-diphosphate reductase alpha chain: CP_0872; ribonucleoside-diphosphate reductase beta chain: CP_0871.
6. dCDP <=> dCTP. ATP + dCDP <=> ADP + dCTP (R02326, EC 2.7.4.6). Catalysed by nucleoside-diphosphate kinase: CP_0128.
7. New starting compound: UDP <=> dUDP. dUDP + Thioredoxin disulfide + H2O <=> Thioredoxin + UDP (R02018, EC 1.17.4.1). Catalysed by ribonucleoside-diphosphate reductase alpha chain: CP_0872; ribonucleoside-diphosphate reductase beta chain: CP_0871.
8. dUDP <=> dUTP. ATP + dUDP <=> ADP + dUTP (R02331, EC 2.7.4.6). Catalysed by nucleoside-diphosphate kinase: CP_0128.

Shikimate pathway, phosphoenolpyruvate + erythrose-4P => chorismate (module M00022, complete in this genome):
1. Phosphoenolpyruvate + D-Erythrose 4-phosphate <=> 2-Dehydro-3-deoxy-D-arabino-heptonate 7-phosphate. Phosphoenolpyruvate + D-Erythrose 4-phosphate + H2O <=> 2-Dehydro-3-deoxy-D-arabino-heptonate 7-phosphate + Orthophosphate (R01826, EC 2.5.1.54). Catalysed by 3-deoxy-7-phosphoheptulonate synthase: CP_0270.
2. 2-Dehydro-3-deoxy-D-arabino-heptonate 7-phosphate <=> 3-Dehydroquinate. 2-Dehydro-3-deoxy-D-arabino-heptonate 7-phosphate <=> 3-Dehydroquinate + Orthophosphate (R03083, EC 4.2.3.4). Catalysed by 3-dehydroquinate synthase: CP_0816.
3. 3-Dehydroquinate <=> 3-Dehydroshikimate. 3-Dehydroquinate <=> 3-Dehydroshikimate + H2O (R03084, EC 4.2.1.10). Catalysed by 3-dehydroquinate dehydratase / shikimate dehydrogenase: CP_0817.
4. 3-Dehydroshikimate <=> Shikimate. Shikimate + NADP+ <=> 3-Dehydroshikimate + NADPH + H+ (R02413, EC 1.1.1.25). Catalysed by 3-dehydroquinate dehydratase / shikimate dehydrogenase: CP_0817.
5. Shikimate <=> Shikimate 3-phosphate. ATP + Shikimate <=> ADP + Shikimate 3-phosphate (R02412, EC 2.7.1.71). Catalysed by shikimate kinase: CP_0814.
6. Shikimate 3-phosphate <=> 5-O-(1-Carboxyvinyl)-3-phosphoshikimate. Phosphoenolpyruvate + Shikimate 3-phosphate <=> Orthophosphate + 5-O-(1-Carboxyvinyl)-3-phosphoshikimate (R03460, EC 2.5.1.19). Catalysed by 3-phosphoshikimate 1-carboxyvinyltransferase: CP_0813.
7. 5-O-(1-Carboxyvinyl)-3-phosphoshikimate <=> Chorismate. 5-O-(1-Carboxyvinyl)-3-phosphoshikimate <=> Chorismate + Orthophosphate (R01714, EC 4.2.3.5). Catalysed by chorismate synthase: CP_0815.

Glycolysis, core module involving three-carbon compounds (module M00002, complete in this genome):
1. Glycerone phosphate <=> D-Glyceraldehyde 3-phosphate. D-Glyceraldehyde 3-phosphate <=> Glycerone phosphate (R01015, EC 5.3.1.1). Catalysed by triosephosphate isomerase (TIM): CP_0786.
2. D-Glyceraldehyde 3-phosphate <=> 3-Phospho-D-glyceroyl phosphate. D-Glyceraldehyde 3-phosphate + Orthophosphate + NAD+ <=> 3-Phospho-D-glyceroyl phosphate + NADH + H+ (R01061, EC 1.2.1.12). Catalysed by glyceraldehyde 3-phosphate dehydrogenase (phosphorylating): CP_0123.
3. 3-Phospho-D-glyceroyl phosphate <=> 3-Phospho-D-glycerate. ATP + 3-Phospho-D-glycerate <=> ADP + 3-Phospho-D-glyceroyl phosphate (R01512, EC 2.7.2.3). Catalysed by phosphoglycerate kinase: CP_0068.
4. 3-Phospho-D-glycerate <=> 2-Phospho-D-glycerate. 2-Phospho-D-glycerate <=> 3-Phospho-D-glycerate (R01518, EC 5.4.2.11). Catalysed by 2,3-bisphosphoglycerate-dependent phosphoglycerate mutase: CP_1006.
5. 2-Phospho-D-glycerate <=> Phosphoenolpyruvate. 2-Phospho-D-glycerate <=> Phosphoenolpyruvate + H2O (R00658, EC 4.2.1.11). Catalysed by enolase 1/2/3: CP_1071.
6. Phosphoenolpyruvate <=> Pyruvate. ATP + Pyruvate <=> ADP + Phosphoenolpyruvate (R00200, EC 2.7.1.40). Catalysed by pyruvate kinase: CP_0677.

Pyrimidine ribonucleotide biosynthesis, UMP => UDP/UTP,CDP/CTP (module M00052, complete in this genome):
1. UMP <=> UDP. ATP + UMP <=> ADP + UDP (R00158, EC 2.7.4.22). Catalysed by uridylate kinase: CP_0048.
2. UDP <=> UTP. ATP + UDP <=> ADP + UTP (R00156, EC 2.7.4.6). Catalysed by nucleoside-diphosphate kinase: CP_0128.
3. UTP <=> CTP. ATP + UTP + Ammonia <=> ADP + Orthophosphate + CTP (R00571, EC 6.3.4.2). Catalysed by CTP synthase: CP_0526. Alternatively: ATP + UTP + L-Glutamine + H2O <=> ADP + Orthophosphate + CTP + L-Glutamate (R00573, EC 6.3.4.2). Catalysed by CTP synthase: CP_0526.
4. CTP <=> CDP. ATP + CDP <=> ADP + CTP (R00570, EC 2.7.4.6). Catalysed by nucleoside-diphosphate kinase: CP_0128.

Citrate cycle, second carbon oxidation, 2-oxoglutarate => oxaloacetate (module M00011, complete in this genome):
1. 2-Oxoglutarate + Enzyme N6-(lipoyl)lysine => [Dihydrolipoyllysine-residue succinyltransferase] S-succinyldihydrolipoyllysine. 2-Oxoglutarate + Thiamin diphosphate <=> 3-Carboxy-1-hydroxypropyl-ThPP + CO2 (R00621, EC 1.2.4.2). Catalysed by 2-oxoglutarate dehydrogenase E1 component: CP_0378. Then: 3-Carboxy-1-hydroxypropyl-ThPP + Enzyme N6-(lipoyl)lysine <=> [Dihydrolipoyllysine-residue succinyltransferase] S-succinyldihydrolipoyllysine + Thiamin diphosphate (R03316, EC 1.2.4.2). Catalysed by 2-oxoglutarate dehydrogenase E1 component: CP_0378. Alternatively: 2-Oxoglutarate + Enzyme N6-(lipoyl)lysine <=> [Dihydrolipoyllysine-residue succinyltransferase] S-succinyldihydrolipoyllysine + CO2 (R01700, EC 1.2.4.2). Catalysed by 2-oxoglutarate dehydrogenase E1 component: CP_0378.
2. [Dihydrolipoyllysine-residue succinyltransferase] S-succinyldihydrolipoyllysine => Succinyl-CoA + Enzyme N6-(dihydrolipoyl)lysine. Succinyl-CoA + Enzyme N6-(dihydrolipoyl)lysine <=> CoA + [Dihydrolipoyllysine-residue succinyltransferase] S-succinyldihydrolipoyllysine (R02570, EC 2.3.1.61). Catalysed by 2-oxoglutarate dehydrogenase E2 component (dihydrolipoamide succinyltransferase): CP_0225, CP_0379.
3. Enzyme N6-(dihydrolipoyl)lysine <=> Enzyme N6-(lipoyl)lysine. Enzyme N6-(dihydrolipoyl)lysine + NAD+ <=> Enzyme N6-(lipoyl)lysine + NADH + H+ (R07618, EC 1.8.1.4). Catalysed by dihydrolipoyl dehydrogenase: CP_1037.
4. Succinyl-CoA <=> Succinate. ATP + Succinate + CoA <=> ADP + Orthophosphate + Succinyl-CoA (R00405, EC 6.2.1.5). Catalysed by succinyl-CoA synthetase alpha subunit: CP_0885; succinyl-CoA synthetase beta subunit: CP_0886.
5. Succinate <=> Fumarate. Quinone + Succinate <=> Hydroquinone + Fumarate (R02164, EC 1.3.5.1). Catalysed by succinate dehydrogenase flavoprotein subunit: CP_1083; succinate dehydrogenase iron-sulfur subunit: CP_1082; succinate dehydrogenase cytochrome b subunit: CP_1084.
6. Fumarate <=> (S)-Malate. (S)-Malate <=> Fumarate + H2O (R01082, EC 4.2.1.2). Catalysed by fumarate hydratase, class II: CP_0840.
7. (S)-Malate <=> Oxaloacetate. (S)-Malate + NAD+ <=> Oxaloacetate + NADH + H+ (R00342, EC 1.1.1.37). Catalysed by malate dehydrogenase: CP_0824.

Biotin biosynthesis, pimeloyl-ACP/CoA => biotin (module M00123, complete in this genome):
1. Pimeloyl-[acyl-carrier protein] <=> 8-Amino-7-oxononanoate. Pimeloyl-[acyl-carrier protein] + L-Alanine <=> 8-Amino-7-oxononanoate + Acyl-carrier protein + CO2 (R10124, EC 2.3.1.47). Catalysed by 8-amino-7-oxononanoate synthase: CP_0809, CP_0943.
2. New starting compound: Pimeloyl-CoA <=> 8-Amino-7-oxononanoate. Pimeloyl-CoA + L-Alanine <=> 8-Amino-7-oxononanoate + CoA + CO2 (R03210, EC 2.3.1.47). Catalysed by 8-amino-7-oxononanoate synthase: CP_0809, CP_0943.
3. 8-Amino-7-oxononanoate <=> 7,8-Diaminononanoate. S-Adenosyl-L-methionine + 8-Amino-7-oxononanoate <=> S-Adenosyl-4-methylthio-2-oxobutanoate + 7,8-Diaminononanoate (R03231, EC 2.6.1.62). Catalysed by adenosylmethionine---8-amino-7-oxononanoate aminotransferase: CP_0811.
4. 7,8-Diaminononanoate <=> Dethiobiotin. ATP + 7,8-Diaminononanoate + CO2 <=> ADP + Orthophosphate + Dethiobiotin (R03182, EC 6.3.3.3). Catalysed by dethiobiotin synthetase: CP_0810.
5. Dethiobiotin <=> Biotin. Dethiobiotin + Sulfur donor + 2 S-Adenosyl-L-methionine + 2 e- + 2 H+ <=> Biotin + 2 L-Methionine + 2 5'-Deoxyadenosine (R01078, EC 2.8.1.6). Catalysed by biotin synthase: CP_0808.

Fatty acid biosynthesis, initiation (module M00082, complete in this genome):
1. Acetyl-CoA <=> Malonyl-CoA. ATP + Acetyl-CoA + HCO3- <=> ADP + Orthophosphate + Malonyl-CoA (R00742, EC 6.4.1.2). Catalysed by acetyl-CoA carboxylase, biotin carboxylase subunit: CP_0586; acetyl-CoA carboxylase carboxyl transferase subunit alpha: CP_0340; acetyl-CoA carboxylase carboxyl transferase subunit beta: CP_0717; acetyl-CoA carboxylase biotin carboxyl carrier protein: CP_0585.
2. Malonyl-CoA <=> Malonyl-[acyl-carrier protein]. Malonyl-CoA + Acyl-carrier protein <=> CoA + Malonyl-[acyl-carrier protein] (R01626, EC 2.3.1.39). Catalysed by [acyl-carrier-protein] S-malonyltransferase: CP_0461.
3. From the substrate of step 1: Acetyl-CoA <=> Acetyl-[acyl-carrier protein]. Reaction R01624. No gene is listed for this step.
4. Acetyl-[acyl-carrier protein] + Malonyl-[acyl-carrier protein] <=> Acetoacetyl-[acp]. Reaction R04355 (CP_0950), as in step 1 of module M00083.
  Alternative to steps 3-4: Acetyl-CoA + Malonyl-[acyl-carrier protein] <=> Acetoacetyl-[acp]. Acetyl-CoA + Malonyl-[acyl-carrier protein] <=> Acetoacetyl-[acp] + CoA + CO2 (R10707, EC 2.3.1.180). Catalysed by 3-oxoacyl-[acyl-carrier-protein] synthase III: CP_0460.

UDP-GlcNAc biosynthesis, prokaryotes, Fru-6P => UDP-GlcNAc (module M00909, complete in this genome):
1. D-Fructose 6-phosphate <=> D-Glucosamine 6-phosphate. L-Glutamine + D-Fructose 6-phosphate <=> L-Glutamate + D-Glucosamine 6-phosphate (R00768, EC 2.6.1.16). Catalysed by glutamine---fructose-6-phosphate transaminase (isomerizing): CP_0892.
2. D-Glucosamine 6-phosphate <=> alpha-D-Glucosamine 1-phosphate. alpha-D-Glucosamine 1-phosphate <=> D-Glucosamine 6-phosphate (R02060, EC 5.4.2.10). Catalysed by phosphoglucosamine mutase: CP_0893.
3. alpha-D-Glucosamine 1-phosphate <=> N-Acetyl-alpha-D-glucosamine 1-phosphate. Acetyl-CoA + alpha-D-Glucosamine 1-phosphate <=> CoA + N-Acetyl-alpha-D-glucosamine 1-phosphate (R05332, EC 2.3.1.157). Catalysed by glucosamine-1-phosphate N-acetyltransferase: CP_1124.
4. N-Acetyl-alpha-D-glucosamine 1-phosphate <=> UDP-N-acetyl-alpha-D-glucosamine. UTP + N-Acetyl-alpha-D-glucosamine 1-phosphate <=> Diphosphate + UDP-N-acetyl-alpha-D-glucosamine (R00416, EC 2.7.7.23). Catalysed by UDP-N-acetylglucosamine/UDP-N-acetylgalactosamine diphosphorylase: CP_1013.

Phosphatidylethanolamine (PE) biosynthesis, PA => PS => PE (module M00093, complete in this genome):
1. Phosphatidate <=> CDP-diacylglycerol. CTP + Phosphatidate <=> Diphosphate + CDP-diacylglycerol (R01799, EC 2.7.7.41). Catalysed by phosphatidate cytidylyltransferase: CP_0182.
2. CDP-diacylglycerol <=> Phosphatidylserine. CDP-diacylglycerol + L-Serine <=> CMP + Phosphatidylserine (R01800, EC 2.7.8.8). Catalysed by CDP-diacylglycerol---serine O-phosphatidyltransferase: CP_0873.
3. Phosphatidylserine <=> Phosphatidylethanolamine. Phosphatidylserine <=> Phosphatidylethanolamine + CO2 (R02055, EC 4.1.1.65). Catalysed by phosphatidylserine decarboxylase: CP_1030.

Glycogen biosynthesis, glucose-1P => glycogen/starch (module M00854, complete in this genome):
1. D-Glucose 1-phosphate <=> UDP-glucose. Reaction R00289. No gene is listed for this step.
2. UDP-glucose <=> Amylose. Reaction R00292. No gene is listed for this step.
3. From the substrate of step 1: D-Glucose 1-phosphate <=> ADP-glucose. ATP + D-Glucose 1-phosphate <=> Diphosphate + ADP-glucose (R00948, EC 2.7.7.27). Catalysed by glucose-1-phosphate adenylyltransferase: CP_0140.
4. ADP-glucose <=> Amylose. ADP-glucose + Amylose <=> ADP + Amylose (R02421, EC 2.4.1.21). Catalysed by starch synthase: CP_0911.
5. Amylose <=> Starch (R02110, EC 2.4.1.18). Catalysed by 1,4-alpha-glucan branching enzyme: CP_0279.

Reductive pentose phosphate cycle (Calvin cycle) (module M00165, partly present):
1. CO2 + D-Ribulose 1,5-bisphosphate <=> 3-Phospho-D-glycerate. Reaction R00024. No gene is listed for this step.
2. 3-Phospho-D-glycerate <=> 3-Phospho-D-glyceroyl phosphate. Reaction R01512 (CP_0068), as in step 3 of module M00002.
3. 3-Phospho-D-glyceroyl phosphate <=> D-Glyceraldehyde 3-phosphate. Reaction R01061 (CP_0123), as in step 2 of module M00002.
4. D-Glyceraldehyde 3-phosphate <=> Glycerone phosphate. Reaction R01015 (CP_0786), as in step 1 of module M00002.
5. D-Glyceraldehyde 3-phosphate + Glycerone phosphate <=> D-Fructose 1,6-bisphosphate. D-Fructose 1,6-bisphosphate <=> Glycerone phosphate + D-Glyceraldehyde 3-phosphate (R01068, EC 4.1.2.13). Catalysed by fructose-bisphosphate aldolase, class I: CP_0477.
6. D-Fructose 1,6-bisphosphate <=> D-Fructose 6-phosphate. Reaction R00762. No gene is listed for this step.
7. D-Fructose 6-phosphate + D-Glyceraldehyde 3-phosphate <=> D-Erythrose 4-phosphate + D-Xylulose 5-phosphate. Reaction R01067 (CP_0973), as in step 8 of module M00004.
8. D-Erythrose 4-phosphate + Glycerone phosphate <=> Sedoheptulose 1,7-bisphosphate. Sedoheptulose 1,7-bisphosphate <=> Glycerone phosphate + D-Erythrose 4-phosphate (R01829, EC 4.1.2.13). Catalysed by fructose-bisphosphate aldolase, class I: CP_0477.
9. From the product of step 7: D-Erythrose 4-phosphate + D-Fructose 6-phosphate <=> Sedoheptulose 7-phosphate + D-Glyceraldehyde 3-phosphate. Reaction R08575 (CP_0692), as in step 7 of module M00004.
10. From the product of step 8: Sedoheptulose 1,7-bisphosphate <=> Sedoheptulose 7-phosphate. Reaction R01845. No gene is listed for this step.
11. Sedoheptulose 7-phosphate + D-Glyceraldehyde 3-phosphate <=> D-Ribose 5-phosphate + D-Xylulose 5-phosphate. Reaction R01641 (CP_0973), as in step 6 of module M00004.
12. D-Ribose 5-phosphate <=> D-Ribulose 5-phosphate. Reaction R01056 (CP_0631), as in step 5 of module M00004.
13. From the product of step 11: D-Xylulose 5-phosphate <=> D-Ribulose 5-phosphate. Reaction R01529 (CP_0583), as in step 4 of module M00004.
14. D-Ribulose 5-phosphate <=> D-Ribulose 1,5-bisphosphate. Reaction R01523. No gene is listed for this step.

Riboflavin biosynthesis, plants and bacteria, GTP => riboflavin/FMN/FAD (module M00125, partly present):
1. GTP <=> 2,5-Diamino-6-(5-phospho-D-ribosylamino)pyrimidin-4(3H)-one. GTP + 4 H2O <=> Formate + 2,5-Diamino-6-(5-phospho-D-ribosylamino)pyrimidin-4(3H)-one + 2 Orthophosphate (R00425, EC 3.5.4.25). Catalysed by 3,4-dihydroxy 2-butanone 4-phosphate synthase / GTP cyclohydrolase II: CP_0997.
2. 2,5-Diamino-6-(5-phospho-D-ribosylamino)pyrimidin-4(3H)-one <=> 5-Amino-6-(5'-phosphoribosylamino)uracil. 2,5-Diamino-6-(5-phospho-D-ribosylamino)pyrimidin-4(3H)-one + H2O <=> 5-Amino-6-(5'-phosphoribosylamino)uracil + Ammonia (R03459, EC 3.5.4.26). Catalysed by diaminohydroxyphosphoribosylaminopyrimidine deaminase / 5-amino-6-(5-phosphoribosylamino)uracil reductase: CP_0998.
3. 5-Amino-6-(5'-phosphoribosylamino)uracil <=> 5-Amino-6-(5'-phospho-D-ribitylamino)uracil. 5-Amino-6-(5'-phospho-D-ribitylamino)uracil + NADP+ <=> 5-Amino-6-(5'-phosphoribosylamino)uracil + NADPH + H+ (R03458, EC 1.1.1.193). Catalysed by diaminohydroxyphosphoribosylaminopyrimidine deaminase / 5-amino-6-(5-phosphoribosylamino)uracil reductase: CP_0998.
4. 5-Amino-6-(5'-phospho-D-ribitylamino)uracil <=> 5-Amino-6-(1-D-ribitylamino)uracil. Reaction R07280. No gene is listed for this step.
5. New starting compound: D-Ribulose 5-phosphate <=> L-3,4-Dihydroxybutan-2-one 4-phosphate. D-Ribulose 5-phosphate <=> L-3,4-Dihydroxybutan-2-one 4-phosphate + Formate (R07281, EC 4.1.99.12). Catalysed by 3,4-dihydroxy 2-butanone 4-phosphate synthase / GTP cyclohydrolase II: CP_0997.
6. 5-Amino-6-(1-D-ribitylamino)uracil + L-3,4-Dihydroxybutan-2-one 4-phosphate <=> 6,7-Dimethyl-8-(D-ribityl)lumazine. 5-Amino-6-(1-D-ribitylamino)uracil + L-3,4-Dihydroxybutan-2-one 4-phosphate <=> 6,7-Dimethyl-8-(D-ribityl)lumazine + 2 H2O + Orthophosphate (R04457, EC 2.5.1.78). Catalysed by 6,7-dimethyl-8-ribityllumazine synthase: CP_0996.
7. 6,7-Dimethyl-8-(D-ribityl)lumazine <=> Riboflavin. 2 6,7-Dimethyl-8-(D-ribityl)lumazine <=> Riboflavin + 5-Amino-6-(1-D-ribitylamino)uracil (R00066, EC 2.5.1.9). Catalysed by riboflavin synthase: CP_0220.
8. Riboflavin <=> FMN. ATP + Riboflavin <=> ADP + FMN (R00549, EC 2.7.1.26). Catalysed by riboflavin kinase / FMN adenylyltransferase: CP_0437.
9. FMN <=> FAD. ATP + FMN <=> Diphosphate + FAD (R00161, EC 2.7.7.2). Catalysed by riboflavin kinase / FMN adenylyltransferase: CP_0437.
